One subsystem of FNEF8-bin_6_1_model_KBase_model (celawson87/reverseEcology), a genome-scale metabolic model of an organism or community that the file does not name: 14 reactions and 12 genes.
The model file names no subsystems; reactions are grouped by the subsystem or pathway that their identifiers have in BiGG, VMH, KEGG or MetaCyc, so a group may be only a fragment of its pathway.

1. Uroporphyrinogen I carboxy-lyase, EC 4.1.1.37
   4 H+ + UroporphyrinogenI ⇌ 4 CO2 + CoproporphyrinogenI  (cytosol_0)
   Genes: FNEF8-bin_6.genome.CDS.3101

2. 5 aminolevulinate hydro lyase adding 5 aminolevulinate and cyclizing porphobilinogen forming, EC 4.2.1.24
   2 5-Aminolevulinate → 2 H2O + H+ + Porphobilinogen  (cytosol_0)
   Genes: FNEF8-bin_6.genome.CDS.2725

3. porphobilinogen 4 2 carboxyethyl 3 carboxymethylpyrrol 2 ylmethyltransferase hydrolysing, EC 2.5.1.61, 4.3.1.8
   H2O + 4 Porphobilinogen → 4 NH3 + Hydroxymethylbilane  (cytosol_0)
   Genes: FNEF8-bin_6.genome.CDS.4013

4. Hydroxymethylbilane hydro-lyase(cyclizing), EC 4.2.1.75
   Hydroxymethylbilane ⇌ H2O + UroporphyrinogenIII  (cytosol_0)
   Genes: FNEF8-bin_6.genome.CDS.4014

5. Uroporphyrinogen-III carboxy-lyase, EC 4.1.1.37
   4 H+ + UroporphyrinogenIII ⇌ 4 CO2 + CoproporphyrinogenIII  (cytosol_0)
   Genes: FNEF8-bin_6.genome.CDS.3101

6. coproporphyrinogen III S adenosyl L methionine oxidoreductasedecarboxylating, EC 1.3.98.3, 1.3.99.22
   2 S-Adenosyl-L-methionine + CoproporphyrinogenIII ⇌ 2 CO2 + 2 L-Methionine + ProtoporphyrinogenIX + 2 5'-Deoxyadenosine  (cytosol_0)
   Genes: FNEF8-bin_6.genome.CDS.4086

7. Coproporphyrinogen:oxygen oxidoreductase(decarboxylating), EC 1.3.3.3
   O2 + 2 H+ + CoproporphyrinogenIII ⇌ 2 H2O + 2 CO2 + ProtoporphyrinogenIX  (cytosol_0)
   Genes: FNEF8-bin_6.genome.CDS.3960

8. (S)-4-Amino-5-oxopentanoate 4,5-aminomutase, EC 5.4.3.8
   5-Aminolevulinate ⇌ L-Glutamate1-semialdehyde  (cytosol_0)
   Genes: FNEF8-bin_6.genome.CDS.4596

9. L glutamate semialdehyde NADP oxidoreductaseL glutamyl tRNAGlu forming, EC 1.2.1.70
   NADPH + H+ + L-Glutamyl-tRNA-Glu ⇌ NADP + L-Glutamate1-semialdehyde + tRNA-Glu  (cytosol_0)
   Genes: FNEF8-bin_6.genome.CDS.2636

10. L-Glutamate:tRNA(Glu) ligase (AMP-forming), EC 6.1.1.17, 6.1.1.24
   ATP + L-Glutamate + tRNA-Glu → PPi + AMP + H+ + L-Glutamyl-tRNA-Glu  (cytosol_0)
   Genes: FNEF8-bin_6.genome.CDS.4766

11. precorrin-8X methylmutase, EC 5.4.1.2, 5.4.99.60
   2 H+ + Cobalt-precorrin 8 ⇌ Cobyrinate  (cytosol_0)
   Genes: FNEF8-bin_6.genome.CDS.2558

12. Precorrin 8X 11,12-methylmutase, EC 5.4.1.2, 5.4.99.61
   3 H+ + Precorrin 8 ⇌ Hydrogenobyrinate  (cytosol_0)
   Genes: FNEF8-bin_6.genome.CDS.2558

13. protoheme ferro lyase protoporphyrin forming, EC 4.99.1.1
   Protoporphyrin + Fe2+ ⇌ Heme + 2 H+  (cytosol_0)
   Genes: FNEF8-bin_6.genome.CDS.3358

14. protoheme IX farnesyltransferase, EC 2.5.1.-
   H2O + Heme + Farnesyldiphosphate ⇌ PPi + H+ + hemeO  (cytosol_0)
   Genes: FNEF8-bin_6.genome.CDS.2875

Subsystem: Porphyrin and chlorophyll metabolism